Taurine and hypotaurine metabolism in Lacticaseibacillus rhamnosus
Subsystem of Lactobacillus rhamnosus PEL5 (Tjmoutinho/Lactobacillus), a genome-scale metabolic model of Lacticaseibacillus rhamnosus. It holds 3 reactions and 5 genes.
The model file names no subsystems; reactions are grouped by the subsystem or pathway that their identifiers have in BiGG, VMH, KEGG or MetaCyc, so a group may be only a fragment of its pathway.

1. ATP:acetate phosphotransferase (rxn00225_c), EC 2.7.2.1, 2.7.2.15
   ATP + Acetate <=> ADP + Acetylphosphate  (cytosol)
   Genes: 1457395_._3_._peg_._1677 or 1457395_._3_._peg_._2565

2. acetyl-CoA:phosphate acetyltransferase (rxn00173_c), EC 2.3.1.8
   Phosphate + Acetyl-CoA <=> CoA + Acetylphosphate  (cytosol)
   Genes: 1457395_._3_._peg_._2790

3. L-arginine:taurine amidinotransferase (rxn14301_c), EC 2.1.4.1
   L-Arginine + Taurine <=> Ornithine + Taurocyamine  (cytosol)
   Genes: 1457395_._3_._peg_._2166 or 1457395_._3_._peg_._2809